Dehalococcoides ethenogenes 195 (ModelSEED/ProjectNotebooks): Citrate cycle (TCA cycle)
Organism: Dehalococcoides mccartyi 195
7 reactions and 9 genes.
The model file names no subsystems; reactions are grouped by the subsystem or pathway that their identifiers have in BiGG, VMH, KEGG or MetaCyc, so a group may be only a fragment of its pathway.

1. (S)-Malate hydro-lyase (rxn00799), EC 4.2.1.2
   L-Malate ⇌ H2O + Fumarate  (cytosol)
   Genes: peg_716 and peg_715

2. Isocitrate:NAD+ oxidoreductase (decarboxylating) (rxn00505), EC 1.1.1.286, 1.1.1.41
   NAD + Isocitrate → CO2 + 2-Oxoglutarate + NADH  (cytosol)
   Genes: peg_712

3. isocitrate hydro-lyase (rxn01388), EC 4.2.1.3
   Isocitrate ⇌ cis-Aconitate + H2O  (cytosol)
   Genes: peg_710 and peg_711

4. citrate hydro-lyase (rxn00974), EC 4.2.1.3, 4.2.1.4
   Citrate ⇌ cis-Aconitate + H2O  (cytosol)
   Genes: peg_710 and peg_711

5. Pyruvate:carbon-dioxide ligase (ADP-forming) (rxn00250), EC 6.4.1.1
   H2CO3 + ATP + Pyruvate ⇌ Phosphate + ADP + Oxaloacetate + H+  (cytosol)
   Genes: peg_126 and peg_127

6. Citrate oxaloacetate-lyase ((pro-3S)-CH2COO- -> acetyl-CoA) (rxn00256), EC 2.3.3.1, 2.3.3.16, 2.3.3.3
   Oxaloacetate + H2O + Acetyl-CoA → CoA + Citrate + H+  (cytosol)
   Genes: GAP

7. (S)-malate:NAD+ oxidoreductase (rxn00248), EC 1.1.1.299, 1.1.1.37
   L-Malate + NAD ⇌ Oxaloacetate + NADH + H+  (cytosol)
   Genes: peg_713

Genes: peg_710, peg_711, peg_716, peg_715, peg_712, peg_126, peg_127, GAP, peg_713